Roseibacterium-elongatum (paromita98/RECONSTRUCTION-OF-GENOME-SCALE-METABOLIC-MODEL): trehalose biosynthesis III
Organism: Roseicyclus elongatus
3 reactions and 1 gene.

1. GDPglucose:D-glucose-6-phosphate 1-alpha-D-glucosyltransferase, EC 2.4.1.36
   D-glucose-6-phosphate + GDP-glucose ⇌ GDP + Trehalose 6-phosphate  (cytosol)
   Genes: NZ_CP004372_1_1692075_1691356

2. GDPglucose:D-glucose-6-phosphate 1-alpha-D-glucosyltransferase, EC 2.4.1.36
   GDP-glucose + 6-O-phosphonato-alpha-D-glucopyranose ⇌ GDP + Trehalose 6-phosphate  (cytosol)
   Genes: NZ_CP004372_1_1692075_1691356

3. GDP-glucose:D-glucose-6-phosphate 1-alpha-D-glucosyltransferase, EC 2.4.1.36
   beta-D-Glucose 6-phosphate + GDP-glucose ⇌ GDP + Trehalose 6-phosphate  (cytosol)
   Genes: NZ_CP004372_1_1692075_1691356